A KEGG organism pathway
Organism: Pseudomonas cavernae (Prokaryotes > Bacteria > other Gammaproteobacteria > Pseudomonas)
Derived from the reference map by orthology, which does not show that the pathway is active here.
Only part of this genome's gene assignments is listed here. (part 2 of 3)

[Reaction sequence 16 (genes listed for only part of it)]
(2) cis-2,3-Dihydro-2,3-dihydroxybiphenyl <=> Biphenyl-2,3-diol. cis-2,3-Dihydro-2,3-dihydroxybiphenyl + NAD+ <=> Biphenyl-2,3-diol + NADH + H+ (R05239, EC 1.3.1.56). Catalysed by cis-2,3-dihydrobiphenyl-2,3-diol dehydrogenase: D3880_02400.
(3) Biphenyl-2,3-diol <=> 2-Hydroxy-6-oxo-6-phenylhexa-2,4-dienoate. Reaction R03462.
(4) 2-Hydroxy-6-oxo-6-phenylhexa-2,4-dienoate <=> 2-Hydroxy-2,4-pentadienoate + Benzoate. 2-Hydroxy-6-oxo-6-phenylhexa-2,4-dienoate + H2O <=> Benzoate + 2-Hydroxy-2,4-pentadienoate (R02606, EC 3.7.1.8). Catalysed by 2,6-dioxo-6-phenylhexa-3-enoate hydrolase: D3880_11795.
(5) New starting compound: 4-Chlorobiphenyl <=> cis-2,3-Dihydro-2,3-dihydroxy-4'-chlorobiphenyl. Reaction R05261 or R05262.
(6) cis-2,3-Dihydro-2,3-dihydroxy-4'-chlorobiphenyl <=> 2,3-Dihydroxy-4'-chlorobiphenyl. cis-2,3-Dihydro-2,3-dihydroxy-4'-chlorobiphenyl + NAD+ <=> 2,3-Dihydroxy-4'-chlorobiphenyl + NADH + H+ (R05241, EC 1.3.1.56). Catalysed by cis-2,3-dihydrobiphenyl-2,3-diol dehydrogenase: D3880_02400.
(7) 2,3-Dihydroxy-4'-chlorobiphenyl <=> 2-Hydroxy-6-oxo-6-(4'-chlorophenyl)-hexa-2,4-dienoate. Reaction R05245.
(8) 2-Hydroxy-6-oxo-6-(4'-chlorophenyl)-hexa-2,4-dienoate <=> 2-Hydroxy-2,4-pentadienoate + 4-Chlorobenzoate. 2-Hydroxy-6-oxo-6-(4'-chlorophenyl)-hexa-2,4-dienoate + H2O <=> 4-Chlorobenzoate + 2-Hydroxy-2,4-pentadienoate (R05359, EC 3.7.1.8). Catalysed by 2,6-dioxo-6-phenylhexa-3-enoate hydrolase: D3880_11795.

[Further reactions]
* Acetyl-CoA <=> Malonyl-CoA. ATP + Acetyl-CoA + HCO3- <=> ADP + Orthophosphate + Malonyl-CoA (R00742, EC 6.4.1.2). Catalysed by acetyl-CoA carboxylase, biotin carboxylase subunit: accC (D3880_19900); acetyl-CoA carboxylase carboxyl transferase subunit alpha: accA (D3880_06715); acetyl-CoA carboxylase carboxyl transferase subunit beta: D3880_14685; acetyl-CoA carboxylase biotin carboxyl carrier protein: D3880_19895.
* 3-Hydroxypropionyl-CoA <=> Propenoyl-CoA. 3-Hydroxypropionyl-CoA <=> Propenoyl-CoA + H2O (R03045, EC 4.2.1.17). Catalysed by enoyl-CoA hydratase: D3880_03735, D3880_17440; 3-hydroxyacyl-CoA dehydrogenase / enoyl-CoA hydratase / 3-hydroxybutyryl-CoA epimerase: D3880_13185; 3-hydroxyacyl-CoA dehydrogenase / enoyl-CoA hydratase / 3-hydroxybutyryl-CoA epimerase / enoyl-CoA isomerase: fadB.
* Propenoyl-CoA <=> Propanoyl-CoA. Propanoyl-CoA + NADP+ <=> Propenoyl-CoA + NADPH + H+ (R00919, EC 1.3.1.-). Catalysed by acrylyl-CoA reductase (NADPH): D3880_10985.
* (R)-3-Hydroxybutanoyl-CoA <=> Crotonoyl-CoA. (R)-3-Hydroxybutanoyl-CoA <=> Crotonoyl-CoA + H2O (R03027, EC 4.2.1.55). Catalysed by 3-hydroxybutyryl-CoA dehydratase: D3880_16165.
* Oxaloacetate + Acetyl-CoA <=> Citrate. Citrate + CoA <=> Acetyl-CoA + H2O + Oxaloacetate (R00351, EC 2.3.3.1, 2.3.3.5). Catalysed by citrate synthase: gltA (D3880_13695); 2-methylcitrate synthase: D3880_10015.
* Isocitrate <=> Oxalosuccinate. Isocitrate + NADP+ <=> Oxalosuccinate + NADPH + H+ (R01899, EC 1.1.1.42). Catalysed by isocitrate dehydrogenase: D3880_12360.
* Oxalosuccinate <=> 2-Oxoglutarate. Oxalosuccinate <=> 2-Oxoglutarate + CO2 (R00268, EC 1.1.1.42). Catalysed by isocitrate dehydrogenase: D3880_12360.
* 2-Oxoglutarate <=> L-Glutamate. L-Glutamate + NADP+ + H2O <=> 2-Oxoglutarate + Ammonia + NADPH + H+ (R00248, EC 1.4.1.13, 1.4.1.4). Catalysed by glutamate dehydrogenase (NADP+): D3880_19160; glutamate synthase (NADPH) large chain: D3880_20470; glutamate synthase (NADPH) small chain: D3880_20465.
* 2-(1,2-Epoxy-1,2-dihydrophenyl)acetyl-CoA <=> 2-Oxepin-2(3H)-ylideneacetyl-CoA (R09837, EC 5.3.3.18). Catalysed by 2-(1,2-epoxy-1,2-dihydrophenyl)acetyl-CoA isomerase: D3880_08955.
* 3-Oxo-5,6-dehydrosuberyl-CoA <=> 5-Carboxy-2-pentenoyl-CoA. 3-Oxo-5,6-dehydrosuberyl-CoA + CoA <=> 5-Carboxy-2-pentenoyl-CoA + Acetyl-CoA (R09839, EC 2.3.1.223). Catalysed by 2-(1,2-epoxy-1,2-dihydrophenyl)acetyl-CoA isomerase: D3880_08955.
* 5-Carboxy-2-pentenoyl-CoA <=> (3S)-3-Hydroxyadipyl-CoA. 5-Carboxy-2-pentenoyl-CoA + H2O <=> (3S)-3-Hydroxyadipyl-CoA (R06942, EC 4.2.1.17). Catalysed by enoyl-CoA hydratase: D3880_03735, D3880_17440; 3-hydroxyacyl-CoA dehydrogenase / enoyl-CoA hydratase / 3-hydroxybutyryl-CoA epimerase: D3880_13185; 3-hydroxyacyl-CoA dehydrogenase / enoyl-CoA hydratase / 3-hydroxybutyryl-CoA epimerase / enoyl-CoA isomerase: fadB.
* (3S)-3-Hydroxyadipyl-CoA <=> 3-Oxoadipyl-CoA. (3S)-3-Hydroxyadipyl-CoA + NAD+ <=> 3-Oxoadipyl-CoA + NADH + H+ (R06941, EC 1.1.1.35). Catalysed by 3-hydroxyacyl-CoA dehydrogenase / enoyl-CoA hydratase / 3-hydroxybutyryl-CoA epimerase: D3880_13185; 3-hydroxyacyl-CoA dehydrogenase / enoyl-CoA hydratase / 3-hydroxybutyryl-CoA epimerase / enoyl-CoA isomerase: fadB.
* 3-Oxoadipyl-CoA <=> Succinyl-CoA. Succinyl-CoA + Acetyl-CoA <=> CoA + 3-Oxoadipyl-CoA (R00829, EC 2.3.1.16, 2.3.1.174). Catalysed by acetyl-CoA acyltransferase: D3880_08465, D3880_17115, D3880_17185, fadA, D3880_15060, D3880_17550; 3-oxoadipyl-CoA thiolase: pcaF (D3880_08640).
* Acetate <=> Acetyl-CoA. ATP + Acetate + CoA <=> AMP + Diphosphate + Acetyl-CoA (R00235, EC 6.2.1.1). Catalysed by acetyl-CoA synthetase: acs (D3880_04345), acs (D3880_07770), D3880_11355.
* 10-Formyltetrahydrofolate <=> 5,10-Methenyltetrahydrofolate. 5,10-Methenyltetrahydrofolate + H2O <=> 10-Formyltetrahydrofolate + H+ (R01655, EC 3.5.4.9). Catalysed by methylenetetrahydrofolate dehydrogenase (NADP+) / methenyltetrahydrofolate cyclohydrolase: folD (D3880_10810).
* 5,10-Methenyltetrahydrofolate <=> 5,10-Methylenetetrahydrofolate. 5,10-Methylenetetrahydrofolate + NADP+ <=> 5,10-Methenyltetrahydrofolate + NADPH (R01220, EC 1.5.1.5). Catalysed by methylenetetrahydrofolate dehydrogenase (NADP+) / methenyltetrahydrofolate cyclohydrolase: folD.
* 5,10-Methylenetetrahydrofolate <=> 5-Methyltetrahydrofolate. 5-Methyltetrahydrofolate + NAD+ <=> 5,10-Methylenetetrahydrofolate + NADH + H+ (R07168, EC 1.5.1.54). Catalysed by methylenetetrahydrofolate reductase (NADH): metF (D3880_01605).
* 5-Aminopentanal <=> 5-Aminopentanoate. 5-Aminopentanal + NAD+ + H2O <=> 5-Aminopentanoate + NADH + H+ (R12215, EC 1.2.1.19). Catalysed by aminobutyraldehyde dehydrogenase: D3880_06245, D3880_06275.
* (2R)-3-Sulfolactate <=> 3-Sulfopyruvate. (2R)-3-Sulfolactate + NAD+ <=> 3-Sulfopyruvate + NADH + H+ (R07136, EC 1.1.1.37). Catalysed by malate dehydrogenase: D3880_00865.
* L-Aspartate <=> 4-Phospho-L-aspartate. ATP + L-Aspartate <=> ADP + 4-Phospho-L-aspartate (R00480, EC 2.7.2.4). Catalysed by aspartate kinase: D3880_07880.
* 4-Phospho-L-aspartate <=> L-Aspartate 4-semialdehyde. L-Aspartate 4-semialdehyde + Orthophosphate + NADP+ <=> 4-Phospho-L-aspartate + NADPH + H+ (R02291, EC 1.2.1.11). Catalysed by aspartate-semialdehyde dehydrogenase: asd (D3880_14710).
* 2-Hydroxy-6-oxo-7-methylocta-2,4-dienoate <=> 2-Hydroxy-2,4-pentadienoate + 2-Methylpropanoate. 2-Hydroxy-6-oxo-7-methylocta-2,4-dienoate + H2O <=> 2-Methylpropanoate + 2-Hydroxy-2,4-pentadienoate (R05364, EC 3.7.1.-). Catalysed by HOMODA hydrolase: D3880_11850.
* 3-Oxopropanoate <=> Acetyl-CoA. 3-Oxopropanoate + CoA + NAD+ <=> Acetyl-CoA + CO2 + NADH + H+ (R00705, EC 1.2.1.18, 1.2.1.27). Catalysed by malonate-semialdehyde dehydrogenase (acetylating) / methylmalonate-semialdehyde dehydrogenase: D3880_03550, D3880_03740, D3880_12595.
* 3-Oxopropanoate <=> Acetyl-CoA. 3-Oxopropanoate + CoA + NADP+ <=> Acetyl-CoA + CO2 + NADPH + H+ (R00706, EC 1.2.1.18). Catalysed by malonate-semialdehyde dehydrogenase (acetylating) / methylmalonate-semialdehyde dehydrogenase: D3880_03550, D3880_03740, D3880_12595.
* Oxaloacetate <=> Phosphoenolpyruvate. ATP + Oxaloacetate <=> ADP + Phosphoenolpyruvate + CO2 (R00341, EC 4.1.1.49). Catalysed by phosphoenolpyruvate carboxykinase (ATP): D3880_21135.
* (S)-Malate <=> Pyruvate + CO2. (S)-Malate + NADP+ <=> Pyruvate + CO2 + NADPH + H+ (R00216, EC 1.1.1.40). Catalysed by malate dehydrogenase (oxaloacetate-decarboxylating)(NADP+): D3880_20520.
* 3-(Methylthio)propanoyl-CoA <=> 3-(Methylthio)acryloyl-CoA. 3-(Methylthio)propanoyl-CoA + Acceptor <=> 3-(Methylthio)acryloyl-CoA + Reduced acceptor (R11130, EC 1.3.99.41). Catalysed by 3-(methylsulfanyl)propanoyl-CoA dehydrogenase: D3880_02180, D3880_02190, D3880_02195, D3880_08365, D3880_10250, D3880_21110.
* Acetaldehyde <=> Acetate. Acetaldehyde + NAD+ + H2O <=> Acetate + NADH + H+ (R00710, EC 1.2.1.3). Catalysed by aldehyde dehydrogenase (NAD+): D3880_08980.
* Acetate <=> Acetyl-CoA. ATP + Acetate + CoA <=> ADP + Acetyl-CoA + Orthophosphate (R00229, EC 6.2.1.13). Catalysed by acetate---CoA ligase (ADP-forming): D3880_08965.
* Acetaldehyde <=> Acetate. Acetaldehyde + NADP+ + H2O <=> Acetate + NADPH + H+ (R00711, EC 1.2.1.-). Catalysed by aldehyde dehydrogenase: D3880_19650, D3880_19675.
* Glycolate <=> Glyoxylate. Glycolate + NADP+ <=> Glyoxylate + NADPH + H+ (R00465, EC 1.1.1.79). Catalysed by glyoxylate/hydroxypyruvate/2-ketogluconate reductase: D3880_05425.
* Glycolate <=> Glyoxylate. Glycolate + NAD+ <=> Glyoxylate + NADH + H+ (R00717, EC 1.1.1.29). Catalysed by glycerate dehydrogenase: D3880_04855.
* Succinate + 2-Hydroxy-2,4-pentadienoate <=> 2-Hydroxy-6-oxonona-2,4-diene-1,9-dioate. 2-Hydroxy-2,4-pentadienoate + Succinate <=> 2-Hydroxy-6-oxonona-2,4-diene-1,9-dioate + H2O (R02603, EC 3.7.1.14). Catalysed by 2-hydroxy-6-oxonona-2,4-dienedioate hydrolase: D3880_08150.
* Succinate <=> Succinyl-CoA. Succinyl-CoA + Acetate <=> Acetyl-CoA + Succinate (R10343, EC 2.8.3.18). Catalysed by succinyl-CoA:acetate CoA-transferase: D3880_00735.
* Fumarate + Acetoacetate <=> 4-Fumarylacetoacetate. Acetoacetate + Fumarate <=> 4-Fumarylacetoacetate + H2O (R01364, EC 3.7.1.2). Catalysed by fumarylacetoacetate (FAA) hydrolase: D3880_07615.
* (S)-Malate <=> Glyoxylate. (S)-Malate + CoA <=> Acetyl-CoA + H2O + Glyoxylate (R00472, EC 2.3.3.9). Catalysed by malate synthase: D3880_01840.
* Pyruvate <=> Phosphoenolpyruvate. ATP + Pyruvate <=> ADP + Phosphoenolpyruvate (R00200, EC 2.7.1.40). Catalysed by pyruvate kinase: pyk (D3880_09330), pyk (D3880_17905).
* Phosphonoacetaldehyde <=> Acetaldehyde. Phosphonoacetaldehyde + H2O <=> Acetaldehyde + Orthophosphate (R00747, EC 3.11.1.1). Catalysed by phosphonoacetaldehyde hydrolase: D3880_19645.
* Pyruvate <=> Acetyl-CoA. Pyruvate + CoA + NAD+ <=> Acetyl-CoA + CO2 + NADH + H+ (R00209, EC 1.2.1.104). Catalysed by pyruvate dehydrogenase E1 component: aceE (D3880_20270); dihydrolipoyl dehydrogenase: lpdA (D3880_05100), lpdA (D3880_08325), lpdA (D3880_12610), lpdA (D3880_13660); pyruvate dehydrogenase E2 component (dihydrolipoyllysine-residue acetyltransferase): D3880_08330, aceF (D3880_20275).
* Succinate semialdehyde <=> Succinate. Succinate semialdehyde + NAD+ + H2O <=> Succinate + NADH + H+ (R00713, EC 1.2.1.16). Catalysed by succinate-semialdehyde dehydrogenase / glutarate-semialdehyde dehydrogenase: D3880_00565, D3880_02265, D3880_16580.
* Succinate semialdehyde <=> Succinate. Succinate semialdehyde + NADP+ + H2O <=> Succinate + NADPH + H+ (R00714, EC 1.2.1.16, 1.2.1.79). Catalysed by succinate-semialdehyde dehydrogenase / glutarate-semialdehyde dehydrogenase: D3880_00565, D3880_02265, D3880_16580.
* 4-Methylcatechol <=> 3-Methyl-cis,cis-hexadienedioate. 4-Methylcatechol + Oxygen <=> 3-Methyl-cis,cis-hexadienedioate (R05299, EC 1.13.11.1). Catalysed by catechol 1,2-dioxygenase: catA.
* 3-Methyl-cis,cis-hexadienedioate <=> 3-Methylmuconolactone (R09229, EC 5.5.1.1). Catalysed by muconate cycloisomerase: D3880_08580.
* L-Glutamate <=> L-Glutamine. 2 L-Glutamate + NADP+ <=> L-Glutamine + 2-Oxoglutarate + NADPH + H+ (R00114, EC 1.4.1.13). Catalysed by glutamate synthase (NADPH) large chain: D3880_20470; glutamate synthase (NADPH) small chain: D3880_20465.
* L-Glutamate <=> 2-Oxoglutarate. L-Glutamate + NAD+ + H2O <=> 2-Oxoglutarate + Ammonia + NADH + H+ (R00243, EC 1.4.1.2). Catalysed by glutamate dehydrogenase: D3880_14450.
* 2-Oxoglutarate <=> Succinyl-CoA. 2-Oxoglutarate + CoA + NAD+ <=> Succinyl-CoA + CO2 + NADH + H+ (R08549, EC 1.2.1.105). Catalysed by 2-oxoglutarate dehydrogenase E1 component: D3880_13670; dihydrolipoyl dehydrogenase: lpdA; 2-oxoglutarate dehydrogenase E2 component (dihydrolipoamide succinyltransferase): odhB (D3880_13665).
* 4-Aminobutanoate <=> Succinate semialdehyde. 4-Aminobutanoate + 2-Oxoglutarate <=> Succinate semialdehyde + L-Glutamate (R01648, EC 2.6.1.19). Catalysed by 5-aminovalerate/4-aminobutyrate aminotransferase: D3880_00560.
* 4-Aminobutanoate <=> Succinate semialdehyde. 4-Aminobutanoate + Pyruvate <=> Succinate semialdehyde + L-Alanine (R10178, EC 2.6.1.96). Catalysed by 4-aminobutyrate---pyruvate transaminase: D3880_00680.
* L-Glutamate <=> L-Glutamyl-tRNA(Glu). tRNA(Glu) + L-Glutamate + ATP <=> L-Glutamyl-tRNA(Glu) + Diphosphate + AMP (R05578, EC 6.1.1.17). Catalysed by glutamyl-tRNA synthetase: D3880_14800.
* L-Glutamyl-tRNA(Glu) <=> (S)-4-Amino-5-oxopentanoate. L-Glutamyl-tRNA(Glu) + NADPH + H+ <=> (S)-4-Amino-5-oxopentanoate + tRNA(Glu) + NADP+ (R04109, EC 1.2.1.70). Catalysed by glutamyl-tRNA reductase: D3880_04685.
* (S)-4-Amino-5-oxopentanoate <=> 5-Aminolevulinate. 5-Aminolevulinate <=> (S)-4-Amino-5-oxopentanoate (R02272, EC 5.4.3.8). Catalysed by glutamate-1-semialdehyde 2,1-aminomutase: hemL (D3880_19425), D3880_22340.
* 5-Aminolevulinate <=> Porphobilinogen. 2 5-Aminolevulinate <=> Porphobilinogen + 2 H2O (R00036, EC 4.2.1.24). Catalysed by porphobilinogen synthase: D3880_21390.
* Porphobilinogen <=> Hydroxymethylbilane. 4 Porphobilinogen + H2O <=> Hydroxymethylbilane + 4 Ammonia (R00084, EC 2.5.1.61). Catalysed by hydroxymethylbilane synthase: D3880_21485.
* Hydroxymethylbilane <=> Uroporphyrinogen III. Hydroxymethylbilane <=> Uroporphyrinogen III + H2O (R03165, EC 4.2.1.75). Catalysed by uroporphyrinogen-III synthase: D3880_21480.
* Uroporphyrinogen III <=> Precorrin 2. 2 S-Adenosyl-L-methionine + Uroporphyrinogen III <=> 2 S-Adenosyl-L-homocysteine + Precorrin 2 (R03194, EC 2.1.1.107). Catalysed by uroporphyrin-III C-methyltransferase / precorrin-2 dehydrogenase / sirohydrochlorin ferrochelatase: cobA (D3880_12295); uroporphyrin-III C-methyltransferase: cobA (D3880_10675); uroporphyrin-III C-methyltransferase: D3880_21475.
* Precorrin 2 <=> Sirohydrochlorin. Precorrin 2 + NAD+ <=> Sirohydrochlorin + NADH + H+ (R03947, EC 1.3.1.76). Catalysed by uroporphyrin-III C-methyltransferase / precorrin-2 dehydrogenase / sirohydrochlorin ferrochelatase: cobA.
* Isocitrate <=> Glyoxylate. Isocitrate <=> Succinate + Glyoxylate (R00479, EC 4.1.3.1). Catalysed by isocitrate/methylisocitrate lyase: D3880_12405.
* 3-Phospho-D-glycerate <=> 3-Phosphonooxypyruvate. 3-Phospho-D-glycerate + NAD+ <=> 3-Phosphonooxypyruvate + NADH + H+ (R01513, EC 1.1.1.95). Catalysed by D-3-phosphoglycerate dehydrogenase / 2-oxoglutarate reductase: D3880_01060.
* D-Ribose 5-phosphate <=> 5-Phospho-alpha-D-ribose 1-diphosphate. ATP + D-Ribose 5-phosphate <=> AMP + 5-Phospho-alpha-D-ribose 1-diphosphate (R01049, EC 2.7.6.1). Catalysed by ribose-phosphate pyrophosphokinase: D3880_04655.
* L-Serine <=> O-Acetyl-L-serine. L-Serine + Acetyl-CoA <=> O-Acetyl-L-serine + CoA (R00586, EC 2.3.1.30). Catalysed by serine O-acetyltransferase: cysE (D3880_05930).
* Hydrogen sulfide + O-Acetyl-L-serine <=> Acetate + L-Cysteine. O-Acetyl-L-serine + Hydrogen sulfide <=> L-Cysteine + Acetate (R00897, EC 2.5.1.47). Catalysed by cysteine synthase: D3880_02120, cysK (D3880_15410).
* L-Serine <=> 5,10-Methylenetetrahydromethanopterin. L-Serine + 5,6,7,8-Tetrahydromethanopterin <=> 5,10-Methylenetetrahydromethanopterin + Glycine + H2O (R09099, EC 2.1.2.1). Catalysed by glycine hydroxymethyltransferase: D3880_13000, D3880_19175.
* 2-Phospho-D-glycerate <=> 3-Phospho-D-glycerate (R01518, EC 5.4.2.12). Catalysed by 2,3-bisphosphoglycerate-independent phosphoglycerate mutase: D3880_20795.
* alpha-D-Glucose 6-phosphate <=> beta-D-Fructose 6-phosphate (R02740, EC 5.3.1.9). Catalysed by glucose-6-phosphate isomerase: D3880_04350.
* Toluate <=> cis-1,2-Dihydroxy-4-methylcyclohexa-3,5-diene-1-carboxylate. Toluate + Oxygen + NADPH + H+ <=> cis-1,2-Dihydroxy-4-methylcyclohexa-3,5-diene-1-carboxylate + NADP+ (R05291, EC 1.14.12.-). Catalysed by benzoate/toluate 1,2-dioxygenase subunit alpha: benA; benzoate/toluate 1,2-dioxygenase subunit beta: benB.
* cis-1,2-Dihydroxy-4-methylcyclohexa-3,5-diene-1-carboxylate <=> 4-Methylcatechol. cis-1,2-Dihydroxy-4-methylcyclohexa-3,5-diene-1-carboxylate + NADP+ <=> 4-Methylcatechol + CO2 + NADPH + H+ (R05293, EC 1.3.1.67). Catalysed by dihydroxycyclohexadiene carboxylate dehydrogenase: D3880_08570.
* Homogentisate <=> 4-Maleylacetoacetate. Homogentisate + Oxygen <=> 4-Maleylacetoacetate (R02519, EC 1.13.11.5). Catalysed by homogentisate 1,2-dioxygenase: D3880_07610.
* 4-Maleylacetoacetate <=> 4-Fumarylacetoacetate (R03181, EC 5.2.1.2). Catalysed by maleylacetoacetate isomerase: maiA (D3880_07620).
* 4-Hydroxybenzoate <=> Phenol. 4-Hydroxybenzoate <=> Phenol + CO2 (R01238, EC 4.1.1.61). Catalysed by flavin prenyltransferase: D3880_19620.
* 3,4-Dihydroxybenzoate <=> 3-Carboxy-cis,cis-muconate. 3,4-Dihydroxybenzoate + Oxygen <=> 3-Carboxy-cis,cis-muconate (R01631, EC 1.13.11.3). Catalysed by protocatechuate 3,4-dioxygenase, alpha subunit: pcaG (D3880_08535); protocatechuate 3,4-dioxygenase, beta subunit: D3880_01720, pcaH (D3880_08530).
* Formate <=> CO2. Formate + NAD+ <=> H+ + CO2 + NADH (R00519, EC 1.17.1.9). Catalysed by formate dehydrogenase major subunit: fdnG (D3880_19785); formate dehydrogenase iron-sulfur subunit: fdxH (D3880_19780).
* 4-Hydroxybenzoate <=> 3,4-Dihydroxybenzoate. 4-Hydroxybenzoate + Oxygen + NADPH + H+ <=> 3,4-Dihydroxybenzoate + NADP+ + H2O (R01298, EC 1.14.13.2). Catalysed by p-hydroxybenzoate 3-monooxygenase: pobA (D3880_08125).
* 4-Hydroxybenzoate <=> 4-Hydroxybenzoyl-CoA. 4-Hydroxybenzoyl-CoA + H2O <=> 4-Hydroxybenzoate + CoA (R01301, EC 3.1.2.23). Catalysed by 4-hydroxybenzoyl-CoA thioesterase: ybgC (D3880_07220).
* Benzoate <=> (1R,6S)-1,6-Dihydroxycyclohexa-2,4-diene-1-carboxylate. Benzoate + NADPH + H+ + Oxygen <=> (1R,6S)-1,6-Dihydroxycyclohexa-2,4-diene-1-carboxylate + NADP+ (R05622, EC 1.14.12.10). Catalysed by benzoate/toluate 1,2-dioxygenase subunit alpha: benA; benzoate/toluate 1,2-dioxygenase subunit beta: benB.
* Methylamine <=> Formaldehyde. Methylamine + H2O + 2 Amicyanin <=> Formaldehyde + Ammonia + 2 Reduced amicyanin + 2 H+ (R00606, EC 1.4.9.1). Catalysed by quinohemoprotein amine dehydrogenase: peaA (D3880_11325).
* Formaldehyde <=> Formate. Formaldehyde + NAD+ + H2O <=> Formate + NADH + H+ (R00604, EC 1.2.1.46). Catalysed by glutathione-independent formaldehyde dehydrogenase: fdhA (D3880_12970).
* S-(Hydroxymethyl)glutathione <=> S-Formylglutathione. S-(Hydroxymethyl)glutathione + NAD+ <=> S-Formylglutathione + NADH + H+ (R06983, EC 1.1.1.284). Catalysed by S-(hydroxymethyl)glutathione dehydrogenase / alcohol dehydrogenase: D3880_06755, D3880_08290, D3880_10345, D3880_17660.
* S-Formylglutathione <=> Formate. S-Formylglutathione + H2O <=> Formate + Glutathione (R00527, EC 3.1.2.12). Catalysed by S-formylglutathione hydrolase: fghA (D3880_06760).
* D-Gluconic acid <=> 2-Keto-D-gluconic acid. D-Gluconic acid + NADP+ <=> 2-Keto-D-gluconic acid + NADPH + H+ (R01739, EC 1.1.1.215). Catalysed by glyoxylate/hydroxypyruvate/2-ketogluconate reductase: D3880_05425.
* L-Aspartate 4-semialdehyde <=> (2S,4S)-4-Hydroxy-2,3,4,5-tetrahydrodipicolinate. L-Aspartate 4-semialdehyde + Pyruvate <=> (2S,4S)-4-Hydroxy-2,3,4,5-tetrahydrodipicolinate + H2O (R10147, EC 4.3.3.7). Catalysed by 4-hydroxy-tetrahydrodipicolinate synthase: D3880_02260, D3880_07300.
* Pimeloyl-CoA <=> 6-Carboxyhex-2-enoyl-CoA. Pimeloyl-CoA + NAD+ <=> 6-Carboxyhex-2-enoyl-CoA + NADH + H+ (R05311, EC 1.3.1.62). Catalysed by pimeloyl-CoA dehydrogenase large subunit: D3880_10350; pimeloyl-CoA dehydrogenase small subunit: D3880_17650.
* 3-Hydroxypimeloyl-CoA <=> 3-Oxopimeloyl-CoA. 3-Hydroxypimeloyl-CoA + NAD+ <=> 3-Oxopimeloyl-CoA + NADH + H+ (R05305, EC 1.1.1.35). Catalysed by 3-hydroxyacyl-CoA dehydrogenase / enoyl-CoA hydratase / 3-hydroxybutyryl-CoA epimerase: D3880_13185; 3-hydroxyacyl-CoA dehydrogenase / enoyl-CoA hydratase / 3-hydroxybutyryl-CoA epimerase / enoyl-CoA isomerase: fadB; 3-hydroxyacyl-CoA dehydrogenase: D3880_08470.
* 3-Oxopimeloyl-CoA <=> Glutaryl-CoA. 3-Oxopimeloyl-CoA + CoA <=> Glutaryl-CoA + Acetyl-CoA (R05586, EC 2.3.1.16). Catalysed by acetyl-CoA acyltransferase: D3880_08465, D3880_17115, D3880_17185, fadA, D3880_15060, D3880_17550.
* Xanthine <=> Urate. Xanthine + NAD+ + H2O <=> Urate + NADH + H+ (R02103, EC 1.17.1.4). Catalysed by xanthine dehydrogenase small subunit: xdhA (D3880_09495); xanthine dehydrogenase large subunit: xdhB (D3880_09490).
* 5-Hydroxyisourate <=> 5-Hydroxy-2-oxo-4-ureido-2,5-dihydro-1H-imidazole-5-carboxylate. 5-Hydroxyisourate + H2O <=> 5-Hydroxy-2-oxo-4-ureido-2,5-dihydro-1H-imidazole-5-carboxylate (R06601, EC 3.5.2.17). Catalysed by 5-hydroxyisourate hydrolase: uraH (D3880_09460).
* (S)-Allantoin <=> Allantoate. (S)-Allantoin + H2O <=> Allantoate (R02425, EC 3.5.2.5). Catalysed by allantoinase: D3880_03955, puuE (D3880_09455).
* Allantoate <=> (S)-Ureidoglycolate + Urea. Allantoate + H2O <=> (S)-Ureidoglycolate + Urea (R02422, EC 3.5.3.4). Catalysed by allantoicase: alc (D3880_09445).
* Urea <=> HCO3- + Ammonia. Urea + 2 H2O <=> HCO3- + 2 Ammonia (R13420, EC 3.5.1.5). Catalysed by urease subunit alpha: ureC (D3880_19985); urease subunit beta: D3880_19980; urease subunit gamma: D3880_19975.
* Ammonia <=> L-Glutamine. ATP + L-Glutamate + Ammonia <=> ADP + Orthophosphate + L-Glutamine (R00253, EC 6.3.1.2). Catalysed by glutamine synthetase: D3880_00695, D3880_00965, D3880_00975, D3880_02235, D3880_03870, D3880_08875, D3880_09505, D3880_15390, D3880_19660, D3880_20745, D3880_22345.
* Acrylic acid <=> Propenoyl-CoA. Acetyl-CoA + Acrylic acid <=> Acetate + Propenoyl-CoA (R05509, EC 2.8.3.12). Catalysed by glutaconate CoA-transferase, subunit A: D3880_08630; glutaconate CoA-transferase, subunit B: D3880_08635.
* Acrylic acid <=> Acrylamide. Acrylic acid + Ammonia <=> Acrylamide + H2O (R05551, EC 3.5.1.4). Catalysed by amidase: D3880_08225, D3880_11575.
* 3'-Phosphoadenylyl sulfate <=> Adenylyl sulfate. 3'-Phosphoadenylyl sulfate + H2O <=> Adenylyl sulfate + Orthophosphate (R00508, EC 3.1.3.7). Catalysed by 3'(2'), 5'-bisphosphate nucleotidase: cysQ (D3880_17250), cysQ (D3880_21050).
* Methanethiol <=> Dimethyl sulfide. S-Adenosyl-L-methionine + Methanethiol <=> S-Adenosyl-L-homocysteine + Dimethyl sulfide (R11546, EC 2.1.1.334). Catalysed by methanethiol S-methyltransferase: D3880_13910.
* Thiosulfate <=> Sulfite. Thiosulfate + Cyanide ion <=> Sulfite + Thiocyanate (R01931, EC 2.8.1.1). Catalysed by thiosulfate/3-mercaptopyruvate sulfurtransferase: D3880_15555, D3880_20045; thiosulfate sulfurtransferase: glpE (D3880_02480).
* Carbamoyl phosphate <=> Ammonia + CO2. ATP + Ammonia + HCO3- <=> ADP + Carbamoyl phosphate + H2O (R00150, EC 2.7.2.2). Catalysed by carbamate kinase: arcC (D3880_21040).
* D-Glucose 1-phosphate <=> UDP-glucose. UTP + D-Glucose 1-phosphate <=> Diphosphate + UDP-glucose (R00289, EC 2.7.7.9). Catalysed by UTP--glucose-1-phosphate uridylyltransferase: galU (D3880_12160).
* O-Phospho-L-serine <=> L-Serine. O-Phospho-L-serine + H2O <=> L-Serine + Orthophosphate (R00582, EC 3.1.3.3). Catalysed by phosphoserine phosphatase: serB (D3880_20065); phosphoserine / homoserine phosphotransferase: thrH (D3880_09945).
* (R)-Lactate <=> Pyruvate. (R)-Lactate + NAD+ <=> Pyruvate + NADH + H+ (R00704, EC 1.1.1.28). Catalysed by D-lactate dehydrogenase: D3880_07020.
* Ethanol <=> Acetaldehyde. Ethanol + NAD+ <=> Acetaldehyde + NADH + H+ (R00754, EC 1.1.1.1). Catalysed by S-(hydroxymethyl)glutathione dehydrogenase / alcohol dehydrogenase: D3880_06755, D3880_08290, D3880_10345, D3880_17660.
* D-Fructose 1-phosphate <=> Glycerone phosphate. D-Fructose 1-phosphate <=> Glycerone phosphate + D-Glyceraldehyde (R02568, EC 4.1.2.13). Catalysed by fructose-bisphosphate aldolase, class II: fba.
* D-Glucose 1-phosphate <=> alpha-D-Glucose 6-phosphate (R00959, EC 5.4.2.2). Catalysed by phosphomannomutase / phosphoglucomutase: D3880_21765.
* Butanal <=> Butanoyl-CoA. Butanal + CoA + NAD+ <=> Butanoyl-CoA + NADH + H+ (R01172, EC 1.2.1.10, 1.2.1.87). Catalysed by acetaldehyde dehydrogenase: D3880_02360, D3880_08160, D3880_11805; acetaldehyde/propanal dehydrogenase: D3880_17510.
* Butanoyl-CoA <=> Crotonoyl-CoA. Butanoyl-CoA + NAD+ <=> Crotonoyl-CoA + NADH + H+ (R01171, EC 1.3.1.44). Catalysed by enoyl-[acyl-carrier protein] reductase / trans-2-enoyl-CoA reductase (NAD+): D3880_03570.
* Butanoyl-CoA <=> Crotonoyl-CoA. Butanoyl-CoA + FAD <=> FADH2 + Crotonoyl-CoA (R01175, EC 1.3.8.1). Catalysed by butyryl-CoA dehydrogenase: D3880_11370.

This pathway is Microbial metabolism in diverse environments - Pseudomonas cavernae.
KEGG pathway pcav01120
